# Flagellar assembly - Rhodopseudomonas palustris BisB5
KEGG pathway rpd02040
Organism: Rhodopseudomonas palustris BisB5 (Prokaryotes > Bacteria > Alphaproteobacteria > Rhodopseudomonas)
The steps and any description are KEGG's general ones. This genome's genes are matched to them by orthology.
Class: Cellular Processes > Cell motility

[Genes]
- RPD_1682: flagellar basal body P-ring formation protein FlgA [K02386]
- RPD_1693: flagellar basal-body rod protein FlgB [K02387]
- RPD_3964: flagellar basal-body rod modification protein FlgD [K02389]
- RPD_1667: flagellar hook protein FlgE [K02390]
- RPD_1683: flagellar basal-body rod protein FlgG [K02392]
- RPD_1681: flagellar L-ring protein FlgH [K02393]
- RPD_1677: flagellar P-ring protein FlgI [K02394]
- RPD_1676: peptidoglycan hydrolase FlgJ [K02395]
- RPD_1668: flagellar hook-associated protein 1 [K02396]
- RPD_1669: flagellar hook-associated protein 3 FlgL [K02397]
- RPD_3666: flagellar biosynthesis protein FlhA [K02400]
- RPD_1698: flagellar biosynthesis protein FlhB [K02401]
- RPD_1695: flagellar hook-basal body complex protein FliE [K02408]
- RPD_3846: flagellar M-ring protein FliF [K02409]
- RPD_3845: flagellar motor switch protein FliG [K02410]
- RPD_3844: flagellar assembly protein FliH [K02411]
- RPD_3671: ATPase FliI/YscN [K02412; EC 7.4.2.8]
- RPD_3670: flagellar protein FliJ [K02413]
- RPD_3963: flagellar hook-length control protein FliK [K02414]
- RPD_1685: flagellar protein FliL [K02415]
- RPD_1686: flagellar motor switch protein FliM [K02416]
- RPD_1692: flagellar protein FliO/FliZ [K02418]
- RPD_1691: flagellar biosynthesis protein FliP [K02419]
- RPD_1696: flagellar biosynthesis protein FliQ [K02420]
- RPD_1697: flagellar biosynthesis protein FliR [K02421]
- RPD_2078: MotA/TolQ/ExbB proton channel [K02556]
- RPD_2079: OmpA/MotB [K02557]
- RPD_2834: OmpA/MotB [K02557]
- RPD_4338: OmpA/MotB [K02557]
- RPD_3972: RNA polymerase primary sigma factor [K03086]
- RPD_0178: RNA polymerase sigma-54 factor [K03092]
- RPD_3842: two-component system, response regulator FlrC [K10943]
